De Novo Triacylglycerol Biosynthesis TG(18:1(11Z)/16:0/24:1(15Z)) (PW172694)

Organism: Rattus norvegicus
Category: Metabolic
Propagated by homology from PW022576

Summary:
A triglyceride (TG, triacylglycerol, TAG, or triacylglyceride) is an ester derived from glycerol and three fatty acids. Triglycerides are the main constituents of body fat in humans and other animals, as well as vegetable fat. They are also present in the blood to enable the bidirectional transference of adipose fat and blood glucose from the liver, and are a major component of human skin oils. (Wikipedia) De novo biosynthesis of triglycerides is also known as the phosphatidic acid pathway, and it is mainly associated with the liver and adipose tissue. All membrane-localized enzymes are coloured dark green in the image. First, dihydroxyacetone phosphate (or glycerone phosphate) from glycolysis is used by the cytosolic enzyme glycerol-3-phosphate dehydrogenase [NAD(+)] to synthesize sn-glycerol 3-phosphate. Second, the mitochondrial outer membrane enzyme glycerol-3-phosphate acyltransferase esterifies an acyl-group to the sn-1 position of sn-glycerol 3-phosphate to form 1-acyl-sn-glycerol 3-phosphate (lysophosphatidic acid or LPA). The next three steps are localized to the endoplasmic reticulum membrane. The enzyme 1-acyl-sn-glycerol-3-phosphate acyltransferase converts LPA into phosphatidic acid (1,2-diacyl-sn-glycerol 3-phosphate) by esterifying an acyl-group to the sn-2 position of the glycerol backbone. Next, magnesium-dependent phosphatidate phosphatase catalyzes the conversion of phosphatidic acid into diacylglycerol. Last, the enzyme diacylglycerol O-acyltransferase synthesizes triacylglycerol from diacylglycerol and a fatty acyl-CoA.

Reactions among these elements:
1. PA(18:1(11Z)/16:0) + Water => DG(18:1(11Z)/16:0/0:0) + Phosphate; catalysed by Phosphatidate phosphatase
2. DG(18:1(11Z)/16:0/0:0) + Nervonoyl-CoA => TG(18:1(11Z)/16:0/24:1(15Z)) + Coenzyme A; catalysed by Diacylglycerol O-acyltransferase
3. Dihydroxyacetone phosphate + NADH => Glycerol 3-phosphate + NAD; catalysed by Glycerol-3-phosphate dehydrogenase [NAD(+)], cytoplasmic
4. cis-Vaccenoyl-CoA + Glycerol 3-phosphate => Coenzyme A + LysoPA(18:1(11Z)/0:0); catalysed by Glycerol-3-phosphate acyltransferase (Gpat2), glycerol-3-phosphate acyltransferase

Proteins:
Glycerol-3-phosphate dehydrogenase [NAD(+)], cytoplasmic (Gpd1, Q5I0F4)

Metabolites:
cis-Vaccenoyl-CoA; Coenzyme A; DG(18:1(11Z)/16:0/0:0); Dihydroxyacetone phosphate; Glycerol 3-phosphate; Hydrogen Ion; LysoPA(18:1(11Z)/0:0); NAD; NADH; Nervonoyl-CoA; PA(18:1(11Z)/16:0); Phosphate; TG(18:1(11Z)/16:0/24:1(15Z)); Water